A KEGG organism pathway
Organism: Pantoea vagans C9-1 (Prokaryotes > Bacteria > Enterobacteria > Pantoea) (part 4 of 10)
The steps and any description are KEGG's general ones. This genome's genes are matched to them by orthology.

Reaction sequence 30:
11. all-trans-zeta-Carotene <=> all-trans-Neurosporene. all-trans-zeta-Carotene + Reduced acceptor + Oxygen <=> all-trans-Neurosporene + 2 H2O + Acceptor (R04798, EC 1.3.99.26, 1.3.99.28, 1.3.99.31). Catalysed by phytoene desaturase: crtI.
12. all-trans-Neurosporene <=> Lycopene. all-trans-Neurosporene + Reduced acceptor + Oxygen <=> Lycopene + Acceptor + 2 H2O (R04800, EC 1.3.99.26, 1.3.99.31). Catalysed by phytoene desaturase: crtI.

Reaction sequence 31:
1. UDP-glucose <=> UDP-glucuronate. UDP-glucose + H2O + 2 NAD+ <=> UDP-glucuronate + 2 NADH + 2 H+ (R00286, EC 1.1.1.22). Catalysed by UDPglucose 6-dehydrogenase: ugd (Pvag_1536).
2. UDP-glucuronate <=> UDP-L-Ara4O. UDP-glucuronate + NAD+ <=> UDP-L-Ara4O + CO2 + NADH + H+ (R07658, EC 1.1.1.305). Catalysed by UDP-4-amino-4-deoxy-L-arabinose formyltransferase / UDP-glucuronic acid dehydrogenase (UDP-4-keto-hexauronic acid decarboxylating): yfbG (Pvag_pPag10070).
3. UDP-L-Ara4O <=> UDP-L-Ara4N. UDP-L-Ara4O + L-Glutamate <=> UDP-L-Ara4N + 2-Oxoglutarate (R07659, EC 2.6.1.87). Catalysed by UDP-4-amino-4-deoxy-L-arabinose-oxoglutarate aminotransferase: yfbE (Pvag_pPag10072).
4. UDP-L-Ara4N <=> UDP-L-Ara4FN. 10-Formyltetrahydrofolate + UDP-L-Ara4N <=> Tetrahydrofolate + UDP-L-Ara4FN (R07660, EC 2.1.2.13). Catalysed by UDP-4-amino-4-deoxy-L-arabinose formyltransferase / UDP-glucuronic acid dehydrogenase (UDP-4-keto-hexauronic acid decarboxylating): yfbG.
5. UDP-L-Ara4FN <=> Undecaprenyl phosphate alpha-L-Ara4FN. UDP-L-Ara4FN + di-trans,poly-cis-Undecaprenyl phosphate <=> Undecaprenyl phosphate alpha-L-Ara4FN + UDP (R07661, EC 2.4.2.53). Catalysed by undecaprenyl-phosphate 4-deoxy-4-formamido-L-arabinose transferase: yfbF (Pvag_pPag10071).
6. Undecaprenyl phosphate alpha-L-Ara4FN <=> Undecaprenyl phosphate alpha-L-Ara4N. Undecaprenyl phosphate alpha-L-Ara4FN + H2O <=> Undecaprenyl phosphate alpha-L-Ara4N + Formate (R07662, EC 3.5.1.-). Catalysed by undecaprenyl phosphate-alpha-L-ara4FN deformylase: pmrJ (Pvag_pPag10069).

Reaction sequence 32:
1. D-Glucose 1-phosphate <=> ADP-glucose. ATP + D-Glucose 1-phosphate <=> Diphosphate + ADP-glucose (R00948, EC 2.7.7.27). Catalysed by glucose-1-phosphate adenylyltransferase: glgC (Pvag_2979).
2. ADP-glucose <=> Amylose. ADP-glucose + Amylose <=> ADP + Amylose (R02421, EC 2.4.1.21). Catalysed by starch synthase: glgA (Pvag_2978).
3. Amylose <=> Starch (R02110, EC 2.4.1.18). Catalysed by 1,4-alpha-glucan branching enzyme: glgB (Pvag_2981).
4. Starch <=> Maltodextrin. Starch + n H2O <=> (n+1) Maltodextrin (R11261, EC 3.2.1.68). Catalysed by isoamylase: glgx1 (Pvag_1197).
5. Maltodextrin <=> 1-alpha-D-[(1->4)-alpha-D-Glucosyl](n-1)-alpha-D-glucopyranoside (R01824, EC 5.4.99.15). Catalysed by (1->4)-alpha-D-glucan 1-alpha-D-glucosylmutase: treY (Pvag_1198).
6. 1-alpha-D-[(1->4)-alpha-D-Glucosyl](n-1)-alpha-D-glucopyranoside <=> alpha,alpha-Trehalose. 1-alpha-D-[(1->4)-alpha-D-Glucosyl](n-1)-alpha-D-glucopyranoside + H2O <=> alpha,alpha-Trehalose + Maltodextrin (R11256, EC 3.2.1.141). Catalysed by maltooligosyltrehalose trehalohydrolase: treZ (Pvag_1199).

Reaction sequence 33:
1. UDP <=> dUDP. Reaction R02018 (nrdA, nrdE, nrdB, nrdF), as in step 7 of reaction sequence 19.
2. dUDP <=> dUTP. Reaction R02331 (ndk), as in step 8 of reaction sequence 19.
3. dUTP <=> dUMP. dUTP + H2O <=> dUMP + Diphosphate (R02100, EC 3.6.1.23). Catalysed by dUTP diphosphatase: dut (Pvag_3198).
4. dUMP <=> dTMP. dUMP + 5,10-Methylenetetrahydrofolate <=> Dihydrofolate + dTMP (R02101, EC 2.1.1.45). Catalysed by thymidylate synthase: thyA (Pvag_2500).
5. dTMP <=> dTDP. ATP + dTMP <=> ADP + dTDP (R02094, EC 2.7.4.9). Catalysed by dTMP kinase: tmk (Pvag_0899).
6. dTDP <=> dTTP. ATP + dTDP <=> ADP + dTTP (R02093, EC 2.7.4.6). Catalysed by nucleoside-diphosphate kinase: ndk.

Reaction sequence 34 (genes listed for only part of it):
1. AMP <=> IMP. Reaction R00181. No gene is listed for this step.
2. IMP <=> Inosine. IMP + H2O <=> Inosine + Orthophosphate (R01126, EC 3.1.3.5, 3.1.3.-). Catalysed by 5'-nucleotidase: nagD (Pvag_0517); 5'/3'-nucleotidase: surE (Pvag_2440); 5'-nucleotidase / UDP-sugar diphosphatase: ushA (Pvag_0420); GMP/IMP 5'-nucleotidase: yrfG (Pvag_2946).
3. From the substrate of step 1: AMP <=> Adenosine. AMP + H2O <=> Adenosine + Orthophosphate (R00183, EC 3.1.3.5). Catalysed by 5'-nucleotidase: nagD; 5'/3'-nucleotidase: surE; 5'-nucleotidase / UDP-sugar diphosphatase: ushA.
4. Adenosine <=> Inosine. Adenosine + H2O <=> Inosine + Ammonia (R01560, EC 3.5.4.4). Catalysed by adenosine deaminase: add (Pvag_1256); purine-nucleoside/S-methyl-5'-thioadenosine phosphorylase / adenosine deaminase: yfiH, Pvag_2716.
5. Inosine <=> Hypoxanthine. Inosine + Orthophosphate <=> Hypoxanthine + alpha-D-Ribose 1-phosphate (R01863, EC 2.4.2.1). Catalysed by purine-nucleoside phosphorylase: deoD (Pvag_2601); purine-nucleoside/S-methyl-5'-thioadenosine phosphorylase / adenosine deaminase: yfiH, Pvag_2716; purine/pyrimidine-nucleoside phosphorylase: yaiE (Pvag_0324).
6. Hypoxanthine <=> Xanthine. Hypoxanthine + NAD+ + H2O <=> Xanthine + NADH + H+ (R01768, EC 1.17.1.4). Catalysed by xanthine dehydrogenase YagR molybdenum-binding subunit: aomL (Pvag_pPag30476); xanthine dehydrogenase YagS FAD-binding subunit: aomM (Pvag_pPag30477); xanthine dehydrogenase small subunit: xdhA (Pvag_1371); xanthine dehydrogenase large subunit: xdhB (Pvag_1370); xanthine dehydrogenase YagT iron-sulfur-binding subunit: aomS (Pvag_pPag30478).
7. Xanthine <=> Urate. Xanthine + NAD+ + H2O <=> Urate + NADH + H+ (R02103, EC 1.17.1.4). Catalysed by xanthine dehydrogenase YagR molybdenum-binding subunit: aomL; xanthine dehydrogenase YagS FAD-binding subunit: aomM; xanthine dehydrogenase small subunit: xdhA; xanthine dehydrogenase large subunit: xdhB; xanthine dehydrogenase YagT iron-sulfur-binding subunit: aomS.

Reaction sequence 35:
1. L-Glutamate <=> N-Acetyl-L-glutamate. Acetyl-CoA + L-Glutamate <=> CoA + N-Acetyl-L-glutamate (R00259, EC 2.3.1.1). Catalysed by amino-acid N-acetyltransferase: argA (Pvag_2491).
2. N-Acetyl-L-glutamate <=> N-Acetyl-L-glutamate 5-phosphate. ATP + N-Acetyl-L-glutamate <=> ADP + N-Acetyl-L-glutamate 5-phosphate (R02649, EC 2.7.2.8). Catalysed by acetylglutamate kinase: argB (Pvag_3133).
3. N-Acetyl-L-glutamate 5-phosphate <=> N-Acetyl-L-glutamate 5-semialdehyde. N-Acetyl-L-glutamate 5-semialdehyde + Orthophosphate + NADP+ <=> N-Acetyl-L-glutamate 5-phosphate + NADPH + H+ (R03443, EC 1.2.1.38). Catalysed by N-acetyl-gamma-glutamyl-phosphate reductase: argC (Pvag_3134).
4. N-Acetyl-L-glutamate 5-semialdehyde <=> N-Acetylornithine. N-Acetylornithine + 2-Oxoglutarate <=> N-Acetyl-L-glutamate 5-semialdehyde + L-Glutamate (R02283, EC 2.6.1.11). Catalysed by acetylornithine/N-succinyldiaminopimelate aminotransferase: argD.
5. N-Acetylornithine <=> L-Ornithine. N-Acetylornithine + H2O <=> Acetate + L-Ornithine (R00669, EC 3.5.1.16). Catalysed by acetylornithine deacetylase: arge1 (Pvag_3135).

Reaction sequence 36:
1. IMP <=> Xanthosine 5'-phosphate. IMP + NAD+ + H2O <=> Xanthosine 5'-phosphate + NADH + H+ (R01130, EC 1.1.1.205). Catalysed by IMP dehydrogenase: guaB (Pvag_2269).
2. Xanthosine 5'-phosphate <=> GMP. ATP + Xanthosine 5'-phosphate + Ammonia <=> AMP + Diphosphate + GMP (R01230, EC 6.3.5.2). Catalysed by GMP synthase (glutamine-hydrolysing): guaa1 (Pvag_1018), guaa3 (Pvag_2268). Alternatively: ATP + Xanthosine 5'-phosphate + L-Glutamine + H2O <=> AMP + Diphosphate + GMP + L-Glutamate (R01231, EC 6.3.5.2). Catalysed by GMP synthase (glutamine-hydrolysing): guaa1, guaa3.
3. GMP <=> GDP. ATP + GMP <=> ADP + GDP (R00332, EC 2.7.4.8). Catalysed by guanylate kinase: gmk (Pvag_3211).
4. GDP <=> GTP. ATP + GDP <=> ADP + GTP (R00330, EC 2.7.4.6). Catalysed by nucleoside-diphosphate kinase: ndk.

Reaction sequence 37:
1. UMP <=> UDP. ATP + UMP <=> ADP + UDP (R00158, EC 2.7.4.22). Catalysed by uridylate kinase: pyrH (Pvag_0204).
2. UDP <=> UTP. ATP + UDP <=> ADP + UTP (R00156, EC 2.7.4.6). Catalysed by nucleoside-diphosphate kinase: ndk.
3. UTP <=> CTP. ATP + UTP + Ammonia <=> ADP + Orthophosphate + CTP (R00571, EC 6.3.4.2). Catalysed by CTP synthase: pyrg3 (Pvag_2459). Alternatively: ATP + UTP + L-Glutamine + H2O <=> ADP + Orthophosphate + CTP + L-Glutamate (R00573, EC 6.3.4.2). Catalysed by CTP synthase: pyrg3.
4. CTP <=> CDP. ATP + CDP <=> ADP + CTP (R00570, EC 2.7.4.6). Catalysed by nucleoside-diphosphate kinase: ndk.

Reaction sequence 38:
1. D-Glucuronate <=> D-Fructuronate (R01482, EC 5.3.1.12). Catalysed by glucuronate isomerase: uxaC (Pvag_2727).
2. D-Fructuronate <=> D-Mannonate. D-Mannonate + NAD+ <=> D-Fructuronate + NADH + H+ (R02454, EC 1.1.1.57). Catalysed by fructuronate reductase: ydfI (Pvag_2007).
3. D-Mannonate <=> 2-Dehydro-3-deoxy-D-gluconate. D-Mannonate <=> 2-Dehydro-3-deoxy-D-gluconate + H2O (R05606, EC 4.2.1.8). Catalysed by mannonate dehydratase: uxuA (Pvag_3033); mannonate dehydratase: rspA (Pvag_2004).
4. 2-Dehydro-3-deoxy-D-gluconate <=> 2-Dehydro-3-deoxy-6-phospho-D-gluconate. ATP + 2-Dehydro-3-deoxy-D-gluconate <=> ADP + 2-Dehydro-3-deoxy-6-phospho-D-gluconate (R01541, EC 2.7.1.45). Catalysed by 2-dehydro-3-deoxygluconokinase: kdgk1 (Pvag_3290), kdgk3 (Pvag_3373).
5. 2-Dehydro-3-deoxy-6-phospho-D-gluconate <=> Pyruvate + D-Glyceraldehyde 3-phosphate. 2-Dehydro-3-deoxy-6-phospho-D-gluconate <=> D-Glyceraldehyde 3-phosphate + Pyruvate (R05605, EC 4.1.2.14). Catalysed by 2-dehydro-3-deoxyphosphogluconate aldolase / (4S)-4-hydroxy-2-oxoglutarate aldolase: eda (Pvag_1654).

Reaction sequence 39:
1. Sedoheptulose 7-phosphate <=> D-glycero-beta-D-manno-Heptose 7-phosphate (R05645, EC 5.3.1.28). Catalysed by D-sedoheptulose 7-phosphate isomerase: gmhA (Pvag_0270).
2. D-glycero-beta-D-manno-Heptose 7-phosphate <=> D-glycero-beta-D-manno-Heptose 1,7-bisphosphate. ATP + D-glycero-beta-D-manno-Heptose 7-phosphate <=> ADP + D-glycero-beta-D-manno-Heptose 1,7-bisphosphate (R05646, EC 2.7.1.167). Catalysed by D-beta-D-heptose 7-phosphate kinase / D-beta-D-heptose 1-phosphate adenosyltransferase: rfaE (Pvag_2657).
3. D-glycero-beta-D-manno-Heptose 1,7-bisphosphate <=> D-glycero-beta-D-manno-Heptose 1-phosphate. D-glycero-beta-D-manno-Heptose 1,7-bisphosphate + H2O <=> D-glycero-beta-D-manno-Heptose 1-phosphate + Orthophosphate (R05647, EC 3.1.3.82). Catalysed by D-glycero-D-manno-heptose 1,7-bisphosphate phosphatase: yaeD (Pvag_0231).
4. D-glycero-beta-D-manno-Heptose 1-phosphate <=> ADP-D-glycero-beta-D-manno-heptose. ATP + D-glycero-beta-D-manno-Heptose 1-phosphate <=> Diphosphate + ADP-D-glycero-beta-D-manno-heptose (R05644, EC 2.7.7.70). Catalysed by D-beta-D-heptose 7-phosphate kinase / D-beta-D-heptose 1-phosphate adenosyltransferase: rfaE.
5. ADP-D-glycero-beta-D-manno-heptose <=> ADP-L-glycero-beta-D-manno-heptose (R05176, EC 5.1.3.20). Catalysed by ADP-L-glycero-D-manno-heptose 6-epimerase: rfaD (Pvag_3181).

Reaction sequence 40:
1. L-Histidine <=> Urocanate. L-Histidine <=> Urocanate + Ammonia (R01168, EC 4.3.1.3). Catalysed by histidine ammonia-lyase: huth1 (Pvag_0645), huth3 (Pvag_0655).
2. Urocanate <=> 4-Imidazolone-5-propanoate. 4-Imidazolone-5-propanoate <=> Urocanate + H2O (R02914, EC 4.2.1.49). Catalysed by urocanate hydratase: hutU (Pvag_0644).
3. 4-Imidazolone-5-propanoate <=> N-Formimino-L-glutamate. 4-Imidazolone-5-propanoate + H2O <=> N-Formimino-L-glutamate (R02288, EC 3.5.2.7). Catalysed by imidazolonepropionase: hutI (Pvag_0649).
4. N-Formimino-L-glutamate <=> N-Formyl-L-glutamate. N-Formimino-L-glutamate + H2O <=> N-Formyl-L-glutamate + Ammonia (R02286, EC 3.5.3.13). Catalysed by formimidoylglutamate deiminase: hutF (Pvag_0648).
5. N-Formyl-L-glutamate <=> L-Glutamate. N-Formyl-L-glutamate + H2O <=> Formate + L-Glutamate (R00525, EC 3.5.1.68). Catalysed by N-formylglutamate deformylase: hutG (Pvag_0650).

Reaction sequence 41:
1. L-Aspartate <=> Iminoaspartate. L-Aspartate + Oxygen <=> Iminoaspartate + Hydrogen peroxide (R00481, EC 1.4.3.16). Catalysed by L-aspartate oxidase: nadB (Pvag_2322).
2. Iminoaspartate <=> Quinolinate. Quinolinate + 2 H2O + Orthophosphate <=> Iminoaspartate + Glycerone phosphate (R04292, EC 2.5.1.72). Catalysed by quinolinate synthase: nadA (Pvag_0569).
3. Quinolinate <=> Nicotinate D-ribonucleotide. Nicotinate D-ribonucleotide + Diphosphate + CO2 <=> Quinolinate + 5-Phospho-alpha-D-ribose 1-diphosphate (R03348, EC 2.4.2.19). Catalysed by nicotinate-nucleotide pyrophosphorylase (carboxylating): nadC (Pvag_0140).
4. Nicotinate D-ribonucleotide <=> Deamino-NAD+. ATP + Nicotinate D-ribonucleotide <=> Diphosphate + Deamino-NAD+ (R03005, EC 2.7.7.1, 2.7.7.18). Catalysed by nicotinate-nucleotide adenylyltransferase: nadD (Pvag_0493); HTH-type transcriptional regulator, transcriptional repressor of NAD biosynthesis genes: nadR (Pvag_0038).
5. Deamino-NAD+ <=> NAD+. ATP + Deamino-NAD+ + Ammonia <=> AMP + Diphosphate + NAD+ (R00189, EC 6.3.1.5). Catalysed by NAD+ synthase: nadE (Pvag_1122).

Reaction sequence 42:
1. L-Valine <=> 3-Methyl-2-oxobutanoic acid. Reaction R01214 (ilvE), as in step 5 of reaction sequence 7.
2. 3-Methyl-2-oxobutanoic acid <=> 2-Dehydropantoate. 5,10-Methylenetetrahydrofolate + 3-Methyl-2-oxobutanoic acid + H2O <=> Tetrahydrofolate + 2-Dehydropantoate (R01226, EC 2.1.2.11). Catalysed by 3-methyl-2-oxobutanoate hydroxymethyltransferase: panB (Pvag_0179).
3. 2-Dehydropantoate <=> (R)-Pantoate. (R)-Pantoate + NADP+ <=> 2-Dehydropantoate + NADPH + H+ (R02472, EC 1.1.1.169). Catalysed by 2-dehydropantoate 2-reductase: apba1 (Pvag_0364), apba3 (Pvag_1932).
4. New starting compound: L-Aspartate <=> beta-Alanine. L-Aspartate <=> beta-Alanine + CO2 (R00489, EC 4.1.1.11). Catalysed by aspartate 1-decarboxylase: panD (Pvag_0177).
5. (R)-Pantoate + beta-Alanine <=> Pantothenate. ATP + (R)-Pantoate + beta-Alanine <=> AMP + Diphosphate + Pantothenate (R02473, EC 6.3.2.1). Catalysed by pantoate--beta-alanine ligase: panC (Pvag_0178).

Reaction sequence 43:
1. Pantothenate <=> D-4'-Phosphopantothenate. ATP + Pantothenate <=> ADP + D-4'-Phosphopantothenate (R03018, EC 2.7.1.33). Catalysed by type I pantothenate kinase: coaA (Pvag_3454).
2. D-4'-Phosphopantothenate <=> (R)-4'-Phosphopantothenoyl-L-cysteine. CTP + D-4'-Phosphopantothenate + L-Cysteine <=> CMP + Diphosphate + (R)-4'-Phosphopantothenoyl-L-cysteine (R04231, EC 6.3.2.5). Catalysed by phosphopantothenoylcysteine decarboxylase / phosphopantothenate---cysteine ligase: coaBC (Pvag_3197).
3. (R)-4'-Phosphopantothenoyl-L-cysteine <=> Pantetheine 4'-phosphate. (R)-4'-Phosphopantothenoyl-L-cysteine <=> Pantetheine 4'-phosphate + CO2 (R03269, EC 4.1.1.36). Catalysed by phosphopantothenoylcysteine decarboxylase / phosphopantothenate---cysteine ligase: coaBC.
4. Pantetheine 4'-phosphate <=> Dephospho-CoA. ATP + Pantetheine 4'-phosphate <=> Diphosphate + Dephospho-CoA (R03035, EC 2.7.7.3). Catalysed by pantetheine-phosphate adenylyltransferase: coaD (Pvag_3192).
5. Dephospho-CoA <=> CoA. ATP + Dephospho-CoA <=> ADP + CoA (R00130, EC 2.7.1.24). Catalysed by dephospho-CoA kinase: coaE (Pvag_0135).

Reaction sequence 44:
1. Pimeloyl-[acyl-carrier protein] <=> 8-Amino-7-oxononanoate. Pimeloyl-[acyl-carrier protein] + L-Alanine <=> 8-Amino-7-oxononanoate + Acyl-carrier protein + CO2 (R10124, EC 2.3.1.47). Catalysed by 8-amino-7-oxononanoate synthase: bioF (Pvag_0590).
2. New starting compound: Pimeloyl-CoA <=> 8-Amino-7-oxononanoate. Pimeloyl-CoA + L-Alanine <=> 8-Amino-7-oxononanoate + CoA + CO2 (R03210, EC 2.3.1.47). Catalysed by 8-amino-7-oxononanoate synthase: bioF.
3. 8-Amino-7-oxononanoate <=> 7,8-Diaminononanoate. S-Adenosyl-L-methionine + 8-Amino-7-oxononanoate <=> S-Adenosyl-4-methylthio-2-oxobutanoate + 7,8-Diaminononanoate (R03231, EC 2.6.1.62). Catalysed by adenosylmethionine---8-amino-7-oxononanoate aminotransferase: bioA (Pvag_0588).
4. 7,8-Diaminononanoate <=> Dethiobiotin. ATP + 7,8-Diaminononanoate + CO2 <=> ADP + Orthophosphate + Dethiobiotin (R03182, EC 6.3.3.3). Catalysed by dethiobiotin synthetase: bioD (Pvag_0592), ynfK (Pvag_1384).
5. Dethiobiotin <=> Biotin. Dethiobiotin + Sulfur donor + 2 S-Adenosyl-L-methionine + 2 e- + 2 H+ <=> Biotin + 2 L-Methionine + 2 5'-Deoxyadenosine (R01078, EC 2.8.1.6). Catalysed by biotin synthase: bioB (Pvag_0589).

Reaction sequence 45:
1. D-Galacturonate <=> D-Tagaturonate (R01983, EC 5.3.1.12). Catalysed by glucuronate isomerase: uxaC.
2. D-Tagaturonate <=> D-Altronate. D-Altronate + NAD+ <=> D-Tagaturonate + NADH + H+ (R02555, EC 1.1.1.58). Catalysed by tagaturonate reductase: uxaB (Pvag_2726).
3. D-Altronate <=> 2-Dehydro-3-deoxy-D-gluconate. D-Altronate <=> 2-Dehydro-3-deoxy-D-gluconate + H2O (R01540, EC 4.2.1.7). Catalysed by altronate hydrolase: uxaA (Pvag_2725).
4. 2-Dehydro-3-deoxy-D-gluconate <=> 2-Dehydro-3-deoxy-6-phospho-D-gluconate. Reaction R01541 (kdgk1, kdgk3), as in step 4 of reaction sequence 38.
5. 2-Dehydro-3-deoxy-6-phospho-D-gluconate <=> Pyruvate + D-Glyceraldehyde 3-phosphate. Reaction R05605 (eda), as in step 5 of reaction sequence 38.

Reaction sequence 46:
1. L-Arginine <=> N2-Succinyl-L-arginine. Succinyl-CoA + L-Arginine <=> CoA + N2-Succinyl-L-arginine (R00832, EC 2.3.1.109). Catalysed by arginine N-succinyltransferase: astA (Pvag_1115).
2. N2-Succinyl-L-arginine <=> N2-Succinyl-L-ornithine. N2-Succinyl-L-arginine + 2 H2O <=> N2-Succinyl-L-ornithine + CO2 + 2 Ammonia (R04189, EC 3.5.3.23). Catalysed by succinylarginine dihydrolase: astB (Pvag_1117).
3. N2-Succinyl-L-ornithine <=> N-Succinyl-L-glutamate 5-semialdehyde. N2-Succinyl-L-ornithine + 2-Oxoglutarate <=> N-Succinyl-L-glutamate 5-semialdehyde + L-Glutamate (R04217, EC 2.6.1.81). Catalysed by succinylornithine aminotransferase: astC (Pvag_1114).
4. N-Succinyl-L-glutamate 5-semialdehyde <=> N-Succinyl-L-glutamate. N-Succinyl-L-glutamate 5-semialdehyde + NAD+ + H2O <=> N-Succinyl-L-glutamate + NADH + H+ (R05049, EC 1.2.1.71). Catalysed by succinylglutamic semialdehyde dehydrogenase: astD (Pvag_1116).
5. N-Succinyl-L-glutamate <=> L-Glutamate. N-Succinyl-L-glutamate + H2O <=> L-Glutamate + Succinate (R00411, EC 3.5.1.96). Catalysed by succinylglutamate desuccinylase: astE (Pvag_1118).

Reaction sequence 47:
1. GTP <=> (8S)-3',8-Cyclo-7,8-dihydroguanosine 5'-triphosphate. GTP + S-Adenosyl-L-methionine + Reduced acceptor <=> (8S)-3',8-Cyclo-7,8-dihydroguanosine 5'-triphosphate + 5'-Deoxyadenosine + L-Methionine + Acceptor (R09394, EC 4.1.99.22). Catalysed by GTP 3',8-cyclase: moaA (Pvag_0597).
2. (8S)-3',8-Cyclo-7,8-dihydroguanosine 5'-triphosphate <=> Precursor Z. (8S)-3',8-Cyclo-7,8-dihydroguanosine 5'-triphosphate + H2O <=> Precursor Z + Diphosphate (R11372, EC 4.6.1.17). Catalysed by cyclic pyranopterin monophosphate synthase: moaC (Pvag_0599).
3. Precursor Z <=> Molybdopterin. Precursor Z + 2 Thiocarboxy-[sulfur-carrier protein] <=> Molybdopterin + 2 Sulfur-carrier protein (R09395, EC 2.8.1.12). Catalysed by molybdopterin synthase catalytic subunit: moaE (Pvag_0601).
4. Molybdopterin <=> Adenylated molybdopterin. ATP + Molybdopterin <=> Diphosphate + Adenylated molybdopterin (R09726, EC 2.7.7.75). Catalysed by molybdopterin adenylyltransferase: moaB (Pvag_0598); molybdopterin adenylyltransferase: mog (Pvag_0068).
5. Adenylated molybdopterin <=> Molybdoenzyme molybdenum cofactor. Adenylated molybdopterin + Molybdate <=> Molybdoenzyme molybdenum cofactor + AMP + H2O (R09735, EC 2.10.1.1). Catalysed by molybdopterin molybdotransferase: moeA (Pvag_0674).

Reaction sequence 48:
1. L-2,3-Diaminopropanoate <=> N3-Fumaroyl-L-2,3-diaminopropanoate. ATP + Fumarate + L-2,3-Diaminopropanoate <=> AMP + Diphosphate + N3-Fumaroyl-L-2,3-diaminopropanoate (R10940, EC 6.3.2.46). Catalysed by fumarate---(S)-2,3-diaminopropanoate ligase: Pvag_pPag20164.
2. N3-Fumaroyl-L-2,3-diaminopropanoate <=> 3-{[(2E)-4-Amino-4-oxobut-2-enoyl]amino}-L-alanine. N3-Fumaroyl-L-2,3-diaminopropanoate + L-Glutamine + ATP + H2O <=> 3-{[(2E)-4-Amino-4-oxobut-2-enoyl]amino}-L-alanine + L-Glutamate + AMP + Diphosphate (R12352, EC 6.3.5.-). Catalysed by N-3-fumaroyl-(S)-2,3-diaminopropanoate amidotransferase: asnB (Pvag_pPag20165).
3. 3-{[(2E)-4-Amino-4-oxobut-2-enoyl]amino}-L-alanine => Dapdiamide A. ATP + 3-{[(2E)-4-Amino-4-oxobut-2-enoyl]amino}-L-alanine + L-Valine <=> ADP + Orthophosphate + Dapdiamide A (R10942, EC 6.3.2.47). Catalysed by dapdiamide synthase: Pvag_pPag20162, Pvag_pPag20163.
4. From the product of step 2: 3-{[(2E)-4-Amino-4-oxobut-2-enoyl]amino}-L-alanine => Dapdiamide B. ATP + 3-{[(2E)-4-Amino-4-oxobut-2-enoyl]amino}-L-alanine + L-Isoleucine <=> ADP + Orthophosphate + Dapdiamide B (R10943, EC 6.3.2.47). Catalysed by dapdiamide synthase: Pvag_pPag20162, Pvag_pPag20163.
5. From the product of step 2: 3-{[(2E)-4-Amino-4-oxobut-2-enoyl]amino}-L-alanine => Dapdiamide C. ATP + 3-{[(2E)-4-Amino-4-oxobut-2-enoyl]amino}-L-alanine + L-Leucine <=> ADP + Orthophosphate + Dapdiamide C (R10944, EC 6.3.2.47). Catalysed by dapdiamide synthase: Pvag_pPag20162, Pvag_pPag20163.

Reaction sequence 49:
1. IMP <=> N6-(1,2-Dicarboxyethyl)-AMP. GTP + IMP + L-Aspartate <=> GDP + Orthophosphate + N6-(1,2-Dicarboxyethyl)-AMP (R01135, EC 6.3.4.4). Catalysed by adenylosuccinate synthase: purA (Pvag_2787).
2. N6-(1,2-Dicarboxyethyl)-AMP <=> AMP. N6-(1,2-Dicarboxyethyl)-AMP <=> Fumarate + AMP (R01083, EC 4.3.2.2). Catalysed by adenylosuccinate lyase: purB.
3. AMP <=> ADP. ATP + AMP <=> 2 ADP (R00127, EC 2.7.4.3). Catalysed by adenylate kinase: adk (Pvag_0416).
4. ADP <=> ATP. ATP + NDP <=> ADP + Nucleoside triphosphate (R00331, EC 2.7.4.6). Catalysed by nucleoside-diphosphate kinase: ndk.

Reaction sequence 50:
1. L-Arginine <=> Agmatine. L-Arginine <=> Agmatine + CO2 (R00566, EC 4.1.1.19). Catalysed by arginine decarboxylase: speA (Pvag_2552).
2. Agmatine <=> Putrescine. Agmatine + H2O <=> Putrescine + Urea (R01157, EC 3.5.3.11). Catalysed by agmatinase: speB (Pvag_2551).
3. New starting compound: S-Adenosyl-L-methionine <=> S-Adenosylmethioninamine. Reaction R00178 (speD), as in step 2 of reaction sequence 8.
4. S-Adenosylmethioninamine + Putrescine <=> Spermidine. Reaction R01920 (speE), as in step 3 of reaction sequence 8.

Reaction sequence 51:
1. D-Ribulose 5-phosphate <=> D-Arabinose 5-phosphate. D-Arabinose 5-phosphate <=> D-Ribulose 5-phosphate (R01530, EC 5.3.1.13). Catalysed by arabinose-5-phosphate isomerase: yrbH (Pvag_3639).
2. D-Arabinose 5-phosphate <=> 3-Deoxy-D-manno-octulosonate 8-phosphate. 3-Deoxy-D-manno-octulosonate 8-phosphate + Orthophosphate <=> Phosphoenolpyruvate + D-Arabinose 5-phosphate + H2O (R03254, EC 2.5.1.55). Catalysed by 2-dehydro-3-deoxyphosphooctonate aldolase (KDO 8-P synthase): kdsA (Pvag_1078).
3. 3-Deoxy-D-manno-octulosonate 8-phosphate <=> 3-Deoxy-D-manno-octulosonate. 3-Deoxy-D-manno-octulosonate 8-phosphate + H2O <=> 3-Deoxy-D-manno-octulosonate + Orthophosphate (R03350, EC 3.1.3.45). Catalysed by 3-deoxy-D-manno-octulosonate 8-phosphate phosphatase (KDO 8-P phosphatase): yrbI (Pvag_3638).
4. 3-Deoxy-D-manno-octulosonate <=> CMP-3-deoxy-D-manno-octulosonate. CTP + 3-Deoxy-D-manno-octulosonate <=> Diphosphate + CMP-3-deoxy-D-manno-octulosonate (R03351, EC 2.7.7.38). Catalysed by 3-deoxy-manno-octulosonate cytidylyltransferase (CMP-KDO synthetase): kdsB (Pvag_0744).

Reaction sequence 52:
1. Sulfate <=> Adenylyl sulfate. ATP + Sulfate <=> Diphosphate + Adenylyl sulfate (R00529, EC 2.7.7.4). Catalysed by sulfate adenylyltransferase subunit 1: cysN (Pvag_2448); sulfate adenylyltransferase subunit 2: cysD (Pvag_2449).
2. Adenylyl sulfate <=> 3'-Phosphoadenylyl sulfate. ATP + Adenylyl sulfate <=> ADP + 3'-Phosphoadenylyl sulfate (R00509, EC 2.7.1.25). Catalysed by adenylylsulfate kinase: cysC (Pvag_2447).
3. 3'-Phosphoadenylyl sulfate <=> Sulfite. Thioredoxin + 3'-Phosphoadenylyl sulfate <=> Thioredoxin disulfide + Sulfite + Adenosine 3',5'-bisphosphate (R02021, EC 1.8.4.8). Catalysed by phosphoadenosine phosphosulfate reductase: cysH (Pvag_2453).
4. Sulfite <=> Hydrogen sulfide. Hydrogen sulfide + 3 NADP+ + 3 H2O <=> Sulfite + 3 NADPH + 3 H+ (R00858, EC 1.8.1.2). Catalysed by sulfite reductase (NADPH) flavoprotein alpha-component: cysJ (Pvag_2455), yvgR (Pvag_3626); sulfite reductase (NADPH) hemoprotein beta-component: cysI (Pvag_2454).

Reaction sequence 53:
1. Glycine + Lipoylprotein <=> [Protein]-S8-aminomethyldihydrolipoyllysine + CO2 (R03425, EC 1.4.4.2). Catalysed by glycine cleavage system P protein (glycine dehydrogenase): gcvP (Pvag_2527).
2. [Protein]-S8-aminomethyldihydrolipoyllysine + Tetrahydrofolate <=> Dihydrolipoylprotein + 5,10-Methylenetetrahydrofolate + Ammonia (R04125, EC 2.1.2.10). Catalysed by glycine cleavage system T protein (aminomethyltransferase): gcvT (Pvag_2529).
3. Dihydrolipoylprotein <=> Lipoylprotein. Dihydrolipoylprotein + NAD+ <=> Lipoylprotein + NADH + H+ (R03815, EC 1.8.1.4). Catalysed by dihydrolipoyl dehydrogenase: lpdA.
4. From the substrate of step 2: Glycine + Tetrahydrofolate <=> Ammonia + 5,10-Methylenetetrahydrofolate. Glycine + Tetrahydrofolate + NAD+ <=> 5,10-Methylenetetrahydrofolate + Ammonia + CO2 + NADH + H+ (R01221, EC 1.4.1.27). Catalysed by glycine cleavage system P protein (glycine dehydrogenase): gcvP; dihydrolipoyl dehydrogenase: lpdA; glycine cleavage system T protein (aminomethyltransferase): gcvT; glycine cleavage system H protein: gcvH (Pvag_2528).

Reaction sequence 54:
1. D-Galactose <=> alpha-D-Galactose (R10619, EC 5.1.3.3). Catalysed by aldose 1-epimerase: galM (Pvag_0577).
2. alpha-D-Galactose <=> alpha-D-Galactose 1-phosphate. ATP + alpha-D-Galactose <=> ADP + alpha-D-Galactose 1-phosphate (R01092, EC 2.7.1.6). Catalysed by galactokinase: galK (Pvag_0578).
3. alpha-D-Galactose 1-phosphate + UDP-glucose <=> UDP-alpha-D-galactose + D-Glucose 1-phosphate. UDP-glucose + alpha-D-Galactose 1-phosphate <=> D-Glucose 1-phosphate + UDP-alpha-D-galactose (R00955, EC 2.7.7.12). Catalysed by UDPglucose--hexose-1-phosphate uridylyltransferase: galT (Pvag_0579).
4. UDP-alpha-D-galactose <=> UDP-glucose. UDP-glucose <=> UDP-alpha-D-galactose (R00291, EC 5.1.3.2). Catalysed by UDP-glucose 4-epimerase: galE (Pvag_1972).

Reaction sequence 55:
1. 3-Methyl-2-oxobutanoic acid + Acetyl-CoA <=> alpha-Isopropylmalate. alpha-Isopropylmalate + CoA <=> Acetyl-CoA + 3-Methyl-2-oxobutanoic acid + H2O (R01213, EC 2.3.3.13). Catalysed by 2-isopropylmalate synthase: leua1 (Pvag_0108), leua3 (Pvag_1279).
2. alpha-Isopropylmalate => (2R,3S)-3-Isopropylmalate. alpha-Isopropylmalate <=> 2-Isopropylmaleate + H2O (R03968, EC 4.2.1.33). Catalysed by 3-isopropylmalate/(R)-2-methylmalate dehydratase large subunit: leuC (Pvag_0106); 3-isopropylmalate/(R)-2-methylmalate dehydratase small subunit: leuD (Pvag_0105). Then: (2R,3S)-3-Isopropylmalate <=> 2-Isopropylmaleate + H2O (R04001, EC 4.2.1.33). Catalysed by 3-isopropylmalate/(R)-2-methylmalate dehydratase large subunit: leuC; 3-isopropylmalate/(R)-2-methylmalate dehydratase small subunit: leuD.
3. (2R,3S)-3-Isopropylmalate <=> 4-Methyl-2-oxopentanoate. (2R,3S)-3-Isopropylmalate + NAD+ <=> (2S)-2-Isopropyl-3-oxosuccinate + NADH + H+ (R04426, EC 1.1.1.85). Catalysed by 3-isopropylmalate dehydrogenase: leuB (Pvag_0107). Then: 4-Methyl-2-oxopentanoate + CO2 <=> (2S)-2-Isopropyl-3-oxosuccinate (R01652). Non-enzymatic.

Name of this pathway: Metabolic pathways - Pantoea vagans C9-1
KEGG pathway pva01100
